Pathway: Fatty acid biosynthesis - Acinetobacter baumannii AB030
KEGG pathway abau00061
Organism: Acinetobacter baumannii AB030 (Prokaryotes > Bacteria > other Gammaproteobacteria > Acinetobacter)
Projected from a reference pathway through KEGG orthologs, so not all of it need apply to this organism.
Class: Metabolism > Lipid metabolism

[Fatty acid biosynthesis, elongation (module M00083, complete in this genome)]
(1) Acetyl-[acyl-carrier protein] + Malonyl-[acyl-carrier protein] => Acetoacetyl-[acp]. Acetyl-[acyl-carrier protein] + Malonyl-[acyl-carrier protein] <=> Acetoacetyl-[acp] + CO2 + Acyl-carrier protein (R04355, EC 2.3.1.41). Catalysed by 3-oxoacyl-[acyl-carrier-protein] synthase I: IX87_01850, IX87_15020.
(2) Acetoacetyl-[acp] <=> (3R)-3-Hydroxybutanoyl-[acyl-carrier protein]. (3R)-3-Hydroxybutanoyl-[acyl-carrier protein] + NADP+ <=> Acetoacetyl-[acp] + NADPH + H+ (R04533, EC 1.1.1.100). Catalysed by 3-oxoacyl-[acyl-carrier protein] reductase: IX87_03190, fabG (IX87_06260), IX87_18420, IX87_20755.
(3) (3R)-3-Hydroxybutanoyl-[acyl-carrier protein] <=> But-2-enoyl-[acyl-carrier protein]. (3R)-3-Hydroxybutanoyl-[acyl-carrier protein] <=> But-2-enoyl-[acyl-carrier protein] + H2O (R04428, EC 4.2.1.59). Catalysed by 3-hydroxyacyl-[acyl-carrier-protein] dehydratase: IX87_21625.
(4) But-2-enoyl-[acyl-carrier protein] <=> Butyryl-[acp]. Butyryl-[acp] + NAD+ <=> But-2-enoyl-[acyl-carrier protein] + NADH + H+ (R04429, EC 1.3.1.9). Catalysed by enoyl-[acyl-carrier protein] reductase I: IX87_17170. Alternatively: Butyryl-[acp] + NADP+ <=> But-2-enoyl-[acyl-carrier protein] + NADPH + H+ (R04430, EC 1.3.1.10). Catalysed by enoyl-[acyl-carrier protein] reductase I: IX87_17170.
(5) Butyryl-[acp] + Malonyl-[acyl-carrier protein] => 3-Oxohexanoyl-[acp]. Butyryl-[acp] + Malonyl-[acyl-carrier protein] <=> 3-Oxohexanoyl-[acp] + CO2 + Acyl-carrier protein (R04952, EC 2.3.1.41). Catalysed by 3-oxoacyl-[acyl-carrier-protein] synthase I: IX87_01850, IX87_15020.
(6) 3-Oxohexanoyl-[acp] <=> (3R)-3-Hydroxyhexanoyl-[acyl-carrier protein]. (3R)-3-Hydroxyhexanoyl-[acyl-carrier protein] + NADP+ <=> 3-Oxohexanoyl-[acp] + NADPH + H+ (R04953, EC 1.1.1.100). Catalysed by 3-oxoacyl-[acyl-carrier protein] reductase: IX87_03190, fabG, IX87_18420, IX87_20755.
(7) (3R)-3-Hydroxyhexanoyl-[acyl-carrier protein] <=> trans-Hex-2-enoyl-[acp]. (3R)-3-Hydroxyhexanoyl-[acyl-carrier protein] <=> trans-Hex-2-enoyl-[acp] + H2O (R04954, EC 4.2.1.59). Catalysed by 3-hydroxyacyl-[acyl-carrier-protein] dehydratase: IX87_21625.
(8) trans-Hex-2-enoyl-[acp] <=> Hexanoyl-[acp]. Hexanoyl-[acp] + NAD+ <=> trans-Hex-2-enoyl-[acp] + NADH + H+ (R04955, EC 1.3.1.9). Catalysed by enoyl-[acyl-carrier protein] reductase I: IX87_17170. Alternatively: Hexanoyl-[acp] + NADP+ <=> trans-Hex-2-enoyl-[acp] + NADPH + H+ (R04956, EC 1.3.1.10). Catalysed by enoyl-[acyl-carrier protein] reductase I: IX87_17170.
(9) Hexanoyl-[acp] + Malonyl-[acyl-carrier protein] => 3-Oxooctanoyl-[acp]. Hexanoyl-[acp] + Malonyl-[acyl-carrier protein] <=> 3-Oxooctanoyl-[acp] + CO2 + Acyl-carrier protein (R04957, EC 2.3.1.41). Catalysed by 3-oxoacyl-[acyl-carrier-protein] synthase I: IX87_01850, IX87_15020.
(10) 3-Oxooctanoyl-[acp] <=> (3R)-3-Hydroxyoctanoyl-[acyl-carrier protein]. (3R)-3-Hydroxyoctanoyl-[acyl-carrier protein] + NADP+ <=> 3-Oxooctanoyl-[acp] + NADPH + H+ (R04536, EC 1.1.1.100). Catalysed by 3-oxoacyl-[acyl-carrier protein] reductase: IX87_03190, fabG, IX87_18420, IX87_20755.
(11) (3R)-3-Hydroxyoctanoyl-[acyl-carrier protein] <=> trans-Oct-2-enoyl-[acp]. (3R)-3-Hydroxyoctanoyl-[acyl-carrier protein] <=> trans-Oct-2-enoyl-[acp] + H2O (R04537, EC 4.2.1.59). Catalysed by 3-hydroxyacyl-[acyl-carrier-protein] dehydratase: IX87_21625.
(12) trans-Oct-2-enoyl-[acp] <=> Octanoyl-[acp]. Octanoyl-[acp] + NAD+ <=> trans-Oct-2-enoyl-[acp] + NADH + H+ (R04958, EC 1.3.1.9). Catalysed by enoyl-[acyl-carrier protein] reductase I: IX87_17170. Alternatively: Octanoyl-[acp] + NADP+ <=> trans-Oct-2-enoyl-[acp] + NADPH + H+ (R04959, EC 1.3.1.10). Catalysed by enoyl-[acyl-carrier protein] reductase I: IX87_17170.
(13) Octanoyl-[acp] + Malonyl-[acyl-carrier protein] => 3-Oxodecanoyl-[acp]. Octanoyl-[acp] + Malonyl-[acyl-carrier protein] <=> 3-Oxodecanoyl-[acp] + CO2 + Acyl-carrier protein (R04960, EC 2.3.1.41). Catalysed by 3-oxoacyl-[acyl-carrier-protein] synthase I: IX87_01850, IX87_15020.
(14) 3-Oxodecanoyl-[acp] <=> (3R)-3-Hydroxydecanoyl-[acyl-carrier protein]. (3R)-3-Hydroxydecanoyl-[acyl-carrier protein] + NADP+ <=> 3-Oxodecanoyl-[acp] + NADPH (R04534, EC 1.1.1.100). Catalysed by 3-oxoacyl-[acyl-carrier protein] reductase: IX87_03190, fabG, IX87_18420, IX87_20755.
(15) (3R)-3-Hydroxydecanoyl-[acyl-carrier protein] <=> trans-Dec-2-enoyl-[acp]. (3R)-3-Hydroxydecanoyl-[acyl-carrier protein] <=> trans-Dec-2-enoyl-[acp] + H2O (R04535, EC 4.2.1.59). Catalysed by 3-hydroxyacyl-[acyl-carrier-protein] dehydratase: IX87_21625.
(16) trans-Dec-2-enoyl-[acp] <=> Decanoyl-[acp]. Decanoyl-[acp] + NAD+ <=> trans-Dec-2-enoyl-[acp] + NADH + H+ (R04961, EC 1.3.1.9). Catalysed by enoyl-[acyl-carrier protein] reductase I: IX87_17170. Alternatively: Decanoyl-[acp] + NADP+ <=> trans-Dec-2-enoyl-[acp] + NADPH + H+ (R04962, EC 1.3.1.10). Catalysed by enoyl-[acyl-carrier protein] reductase I: IX87_17170.
(17) Decanoyl-[acp] + Malonyl-[acyl-carrier protein] => 3-Oxododecanoyl-[acp]. Decanoyl-[acp] + Malonyl-[acyl-carrier protein] <=> 3-Oxododecanoyl-[acp] + CO2 + Acyl-carrier protein (R04963, EC 2.3.1.41). Catalysed by 3-oxoacyl-[acyl-carrier-protein] synthase I: IX87_01850, IX87_15020.
(18) 3-Oxododecanoyl-[acp] <=> (3R)-3-Hydroxydodecanoyl-[acyl-carrier protein]. (3R)-3-Hydroxydodecanoyl-[acyl-carrier protein] + NADP+ <=> 3-Oxododecanoyl-[acp] + NADPH + H+ (R04964, EC 1.1.1.100). Catalysed by 3-oxoacyl-[acyl-carrier protein] reductase: IX87_03190, fabG, IX87_18420, IX87_20755.
(19) (3R)-3-Hydroxydodecanoyl-[acyl-carrier protein] <=> trans-Dodec-2-enoyl-[acp]. (3R)-3-Hydroxydodecanoyl-[acyl-carrier protein] <=> trans-Dodec-2-enoyl-[acp] + H2O (R04965, EC 4.2.1.59). Catalysed by 3-hydroxyacyl-[acyl-carrier-protein] dehydratase: IX87_21625.
(20) trans-Dodec-2-enoyl-[acp] <=> Dodecanoyl-[acyl-carrier protein]. Dodecanoyl-[acyl-carrier protein] + NAD+ <=> trans-Dodec-2-enoyl-[acp] + NADH + H+ (R04724, EC 1.3.1.9). Catalysed by enoyl-[acyl-carrier protein] reductase I: IX87_17170. Alternatively: Dodecanoyl-[acyl-carrier protein] + NADP+ <=> trans-Dodec-2-enoyl-[acp] + NADPH + H+ (R04725, EC 1.3.1.10). Catalysed by enoyl-[acyl-carrier protein] reductase I: IX87_17170.
(21) Dodecanoyl-[acyl-carrier protein] + Malonyl-[acyl-carrier protein] => 3-Oxotetradecanoyl-[acp]. Dodecanoyl-[acyl-carrier protein] + Malonyl-[acyl-carrier protein] <=> 3-Oxotetradecanoyl-[acp] + CO2 + Acyl-carrier protein (R04726, EC 2.3.1.41). Catalysed by 3-oxoacyl-[acyl-carrier-protein] synthase I: IX87_01850, IX87_15020.
(22) 3-Oxotetradecanoyl-[acp] <=> (3R)-3-Hydroxytetradecanoyl-[acyl-carrier protein]. (3R)-3-Hydroxytetradecanoyl-[acyl-carrier protein] + NADP+ <=> 3-Oxotetradecanoyl-[acp] + NADPH + H+ (R04566, EC 1.1.1.100). Catalysed by 3-oxoacyl-[acyl-carrier protein] reductase: IX87_03190, fabG, IX87_18420, IX87_20755.
(23) (3R)-3-Hydroxytetradecanoyl-[acyl-carrier protein] <=> trans-Tetradec-2-enoyl-[acp]. (3R)-3-Hydroxytetradecanoyl-[acyl-carrier protein] <=> trans-Tetradec-2-enoyl-[acp] + H2O (R04568, EC 4.2.1.59). Catalysed by 3-hydroxyacyl-[acyl-carrier-protein] dehydratase: IX87_21625.
(24) trans-Tetradec-2-enoyl-[acp] <=> Tetradecanoyl-[acp]. Tetradecanoyl-[acp] + NAD+ <=> trans-Tetradec-2-enoyl-[acp] + NADH + H+ (R04966, EC 1.3.1.9). Catalysed by enoyl-[acyl-carrier protein] reductase I: IX87_17170. Alternatively: Tetradecanoyl-[acp] + NADP+ <=> trans-Tetradec-2-enoyl-[acp] + NADPH + H+ (R04967, EC 1.3.1.10). Catalysed by enoyl-[acyl-carrier protein] reductase I: IX87_17170.
(25) Tetradecanoyl-[acp] + Malonyl-[acyl-carrier protein] => 3-Oxohexadecanoyl-[acp]. Tetradecanoyl-[acp] + Malonyl-[acyl-carrier protein] <=> 3-Oxohexadecanoyl-[acp] + CO2 + Acyl-carrier protein (R04968, EC 2.3.1.41). Catalysed by 3-oxoacyl-[acyl-carrier-protein] synthase I: IX87_01850, IX87_15020.
(26) 3-Oxohexadecanoyl-[acp] <=> (3R)-3-Hydroxypalmitoyl-[acyl-carrier protein]. (3R)-3-Hydroxypalmitoyl-[acyl-carrier protein] + NADP+ <=> 3-Oxohexadecanoyl-[acp] + NADPH + H+ (R04543, EC 1.1.1.100). Catalysed by 3-oxoacyl-[acyl-carrier protein] reductase: IX87_03190, fabG, IX87_18420, IX87_20755.
(27) (3R)-3-Hydroxypalmitoyl-[acyl-carrier protein] <=> trans-Hexadec-2-enoyl-[acp]. (3R)-3-Hydroxypalmitoyl-[acyl-carrier protein] <=> trans-Hexadec-2-enoyl-[acp] + H2O (R04544, EC 4.2.1.59). Catalysed by 3-hydroxyacyl-[acyl-carrier-protein] dehydratase: IX87_21625.
(28) trans-Hexadec-2-enoyl-[acp] <=> Hexadecanoyl-[acp]. Hexadecanoyl-[acp] + NAD+ <=> trans-Hexadec-2-enoyl-[acp] + NADH + H+ (R04969, EC 1.3.1.9). Catalysed by enoyl-[acyl-carrier protein] reductase I: IX87_17170. Alternatively: Hexadecanoyl-[acp] + NADP+ <=> trans-Hexadec-2-enoyl-[acp] + NADPH + H+ (R04970, EC 1.3.1.10). Catalysed by enoyl-[acyl-carrier protein] reductase I: IX87_17170.

[Fatty acid biosynthesis, initiation (module M00082, partly present)]
(1) Acetyl-CoA <=> Malonyl-CoA. ATP + Acetyl-CoA + HCO3- <=> ADP + Orthophosphate + Malonyl-CoA (R00742, EC 6.4.1.2). Catalysed by acetyl-CoA carboxylase, biotin carboxylase subunit: IX87_21905; acetyl-CoA carboxylase carboxyl transferase subunit alpha: IX87_17540; acetyl-CoA carboxylase carboxyl transferase subunit beta: IX87_11230; acetyl-CoA carboxylase biotin carboxyl carrier protein: IX87_21900; acetyl-CoA/propionyl-CoA/long-chain acyl-CoA carboxylase, biotin carboxylase, biotin carboxyl carrier protein: IX87_04095.
(2) Malonyl-CoA => Malonyl-[acyl-carrier protein]. Malonyl-CoA + Acyl-carrier protein <=> CoA + Malonyl-[acyl-carrier protein] (R01626, EC 2.3.1.39). Catalysed by [acyl-carrier-protein] S-malonyltransferase: IX87_18415.
(3) From the substrate of step 1: Acetyl-CoA => Acetyl-[acyl-carrier protein]. Reaction R01624. No gene is listed for this step.
(4) Acetyl-[acyl-carrier protein] + Malonyl-[acyl-carrier protein] => Acetoacetyl-[acp]. Reaction R04355 (IX87_01850, IX87_15020), as in step 1 of module M00083.

[Further reactions]
Hexadecanoic acid => Palmitoyl-CoA. ATP + Hexadecanoic acid + CoA <=> AMP + Palmitoyl-CoA + Diphosphate (R01280, EC 6.2.1.3). Catalysed by long-chain-fatty-acid---CoA ligase: IX87_15575.
Acyl-[acyl-carrier protein] + Malonyl-[acyl-carrier protein] => 3-Oxoacyl-[acyl-carrier protein]. Acyl-[acyl-carrier protein] + Malonyl-[acyl-carrier protein] <=> 3-Oxoacyl-[acyl-carrier protein] + CO2 + Acyl-carrier protein (R02768, EC 2.3.1.41). Catalysed by 3-oxoacyl-[acyl-carrier-protein] synthase I: IX87_01850, IX87_15020.
3-Oxoacyl-[acyl-carrier protein] <=> (3R)-3-Hydroxyacyl-[acyl-carrier protein]. (3R)-3-Hydroxyacyl-[acyl-carrier protein] + NADP+ <=> 3-Oxoacyl-[acyl-carrier protein] + NADPH + H+ (R02767, EC 1.1.1.100). Catalysed by 3-oxoacyl-[acyl-carrier protein] reductase: IX87_03190, fabG, IX87_18420, IX87_20755.
(3R)-3-Hydroxyacyl-[acyl-carrier protein] <=> trans-2,3-Dehydroacyl-[acyl-carrier protein]. (3R)-3-Hydroxyacyl-[acyl-carrier protein] <=> trans-2,3-Dehydroacyl-[acyl-carrier protein] + H2O (R10208, EC 4.2.1.59). Catalysed by 3-hydroxyacyl-[acyl-carrier-protein] dehydratase: IX87_21625.
trans-2,3-Dehydroacyl-[acyl-carrier protein] <=> Acyl-[acyl-carrier protein]. Acyl-[acyl-carrier protein] + NAD+ <=> trans-2,3-Dehydroacyl-[acyl-carrier protein] + NADH + H+ (R01403, EC 1.3.1.9). Catalysed by enoyl-[acyl-carrier protein] reductase I: IX87_17170.
trans-2,3-Dehydroacyl-[acyl-carrier protein] <=> Acyl-[acyl-carrier protein]. Acyl-[acyl-carrier protein] + NADP+ <=> trans-2,3-Dehydroacyl-[acyl-carrier protein] + NADPH + H+ (R01404, EC 1.3.1.10). Catalysed by enoyl-[acyl-carrier protein] reductase I: IX87_17170.
Hexadecanoyl-[acp] + Malonyl-[acyl-carrier protein] => 3-Oxostearoyl-[acp]. Hexadecanoyl-[acp] + Malonyl-[acyl-carrier protein] <=> 3-Oxostearoyl-[acp] + Acyl-carrier protein + CO2 (R07762, EC 2.3.1.41). Catalysed by 3-oxoacyl-[acyl-carrier-protein] synthase I: IX87_01850, IX87_15020.
3-Oxostearoyl-[acp] <=> (3R)-3-Hydroxyoctadecanoyl-[acyl-carrier protein]. 3-Oxostearoyl-[acp] + NADPH + H+ <=> (3R)-3-Hydroxyoctadecanoyl-[acyl-carrier protein] + NADP+ (R07763, EC 1.1.1.100). Catalysed by 3-oxoacyl-[acyl-carrier protein] reductase: IX87_03190, fabG, IX87_18420, IX87_20755.
(3R)-3-Hydroxyoctadecanoyl-[acyl-carrier protein] <=> (2E)-Octadecenoyl-[acp]. (3R)-3-Hydroxyoctadecanoyl-[acyl-carrier protein] <=> (2E)-Octadecenoyl-[acp] + H2O (R07764, EC 2.3.1.-, 4.2.1.-). Catalysed by 3-hydroxyacyl-[acyl-carrier-protein] dehydratase: IX87_21625.
(2E)-Octadecenoyl-[acp] <=> Octadecanoyl-[acyl-carrier protein]. (2E)-Octadecenoyl-[acp] + NADH + H+ <=> Octadecanoyl-[acyl-carrier protein] + NAD+ (R07765, EC 1.3.1.9). Catalysed by enoyl-[acyl-carrier protein] reductase I: IX87_17170.
Long-chain fatty acid => Long-chain acyl-CoA. ATP + Long-chain fatty acid + CoA <=> AMP + Diphosphate + Long-chain acyl-CoA (R00390, EC 6.2.1.3). Catalysed by long-chain-fatty-acid---CoA ligase: IX87_15575.

[Modules complete in this genome]
beta-Oxidation, acyl-CoA synthesis (M00086)
Fatty acid biosynthesis, elongation (M00083)
